# Nucleotide metabolism - Microbacterium wangchenii
KEGG pathway mwa01232
Organism: Microbacterium wangchenii (Prokaryotes > Bacteria > Actinomycetota > Microbacterium)
Derived from the reference map by orthology, which does not show that the pathway is active here.
Class: Pathway map

Deoxyribonucleotide biosynthesis, ADP/GDP/CDP/UDP => dATP/dGTP/dCTP/dUTP (module M00053, complete in this genome):
1) ADP => dADP. dADP + Thioredoxin disulfide + H2O <=> Thioredoxin + ADP (R02017, EC 1.17.4.1). Catalysed by ribonucleoside-diphosphate reductase alpha chain: nrdE (E4K62_12470); ribonucleoside-diphosphate reductase beta chain: nrdF (E4K62_12465).
2) dADP <=> dATP. ATP + dADP <=> ADP + dATP (R01137, EC 2.7.4.6). Catalysed by nucleoside-diphosphate kinase: E4K62_09780.
3) New starting compound: GDP => dGDP. dGDP + Thioredoxin disulfide + H2O <=> GDP + Thioredoxin (R02019, EC 1.17.4.1). Catalysed by ribonucleoside-diphosphate reductase alpha chain: nrdE; ribonucleoside-diphosphate reductase beta chain: nrdF.
4) dGDP <=> dGTP. ATP + dGDP <=> ADP + dGTP (R01857, EC 2.7.4.6). Catalysed by nucleoside-diphosphate kinase: E4K62_09780.
5) New starting compound: CDP => dCDP. dCDP + Thioredoxin disulfide + H2O <=> Thioredoxin + CDP (R02024, EC 1.17.4.1). Catalysed by ribonucleoside-diphosphate reductase alpha chain: nrdE; ribonucleoside-diphosphate reductase beta chain: nrdF.
6) dCDP <=> dCTP. ATP + dCDP <=> ADP + dCTP (R02326, EC 2.7.4.6). Catalysed by nucleoside-diphosphate kinase: E4K62_09780.
7) New starting compound: UDP <=> dUDP. dUDP + Thioredoxin disulfide + H2O <=> Thioredoxin + UDP (R02018, EC 1.17.4.1). Catalysed by ribonucleoside-diphosphate reductase alpha chain: nrdE; ribonucleoside-diphosphate reductase beta chain: nrdF.
8) dUDP <=> dUTP. ATP + dUDP <=> ADP + dUTP (R02331, EC 2.7.4.6). Catalysed by nucleoside-diphosphate kinase: E4K62_09780.

Pyrimidine deoxyribonucleotide biosynthesis, UDP => dTTP (module M00938, complete in this genome):
1) UDP <=> dUDP. Reaction R02018 (nrdE, nrdF), as in step 7 of module M00053.
2) dUDP <=> dUTP. Reaction R02331 (E4K62_09780), as in step 8 of module M00053.
3) dUTP => dUMP. dUTP + H2O <=> dUMP + Diphosphate (R02100, EC 3.6.1.23). Catalysed by dUTP diphosphatase: E4K62_08985.
4) dUMP => dTMP. 5,10-Methylenetetrahydrofolate + dUMP + NADPH + H+ <=> Tetrahydrofolate + dTMP + NADP+ (R06613, EC 2.1.1.148). Catalysed by thymidylate synthase (FAD): E4K62_06125.
5) dTMP => dTDP. ATP + dTMP <=> ADP + dTDP (R02094, EC 2.7.4.9). Catalysed by dTMP kinase: E4K62_13435.
6) dTDP <=> dTTP. ATP + dTDP <=> ADP + dTTP (R02093, EC 2.7.4.6). Catalysed by nucleoside-diphosphate kinase: E4K62_09780.

Guanine ribonucleotide biosynthesis, IMP => GDP,GTP (module M00050, complete in this genome):
1) IMP => Xanthosine 5'-phosphate. IMP + NAD+ + H2O <=> Xanthosine 5'-phosphate + NADH + H+ (R01130, EC 1.1.1.205). Catalysed by IMP dehydrogenase: guaB (E4K62_03505), E4K62_03510.
2) Xanthosine 5'-phosphate => GMP. ATP + Xanthosine 5'-phosphate + Ammonia <=> AMP + Diphosphate + GMP (R01230, EC 6.3.5.2). Catalysed by GMP synthase (glutamine-hydrolysing): E4K62_02335, guaA (E4K62_03525), E4K62_06870. Alternatively: ATP + Xanthosine 5'-phosphate + L-Glutamine + H2O <=> AMP + Diphosphate + GMP + L-Glutamate (R01231, EC 6.3.5.2). Catalysed by GMP synthase (glutamine-hydrolysing): E4K62_02335, guaA, E4K62_06870.
3) GMP <=> GDP. ATP + GMP <=> ADP + GDP (R00332, EC 2.7.4.8). Catalysed by guanylate kinase: E4K62_08605.
4) GDP <=> GTP. ATP + GDP <=> ADP + GTP (R00330, EC 2.7.4.6). Catalysed by nucleoside-diphosphate kinase: E4K62_09780.

Pyrimidine ribonucleotide biosynthesis, UMP => UDP/UTP,CDP/CTP (module M00052, complete in this genome):
1) UMP <=> UDP. ATP + UMP <=> ADP + UDP (R00158, EC 2.7.4.22). Catalysed by uridylate kinase: E4K62_10195.
2) UDP <=> UTP. ATP + UDP <=> ADP + UTP (R00156, EC 2.7.4.6). Catalysed by nucleoside-diphosphate kinase: E4K62_09780.
3) UTP => CTP. ATP + UTP + Ammonia <=> ADP + Orthophosphate + CTP (R00571, EC 6.3.4.2). Catalysed by CTP synthase: E4K62_06430. Alternatively: ATP + UTP + L-Glutamine + H2O <=> ADP + Orthophosphate + CTP + L-Glutamate (R00573, EC 6.3.4.2). Catalysed by CTP synthase: E4K62_06430.
4) CTP <=> CDP. ATP + CDP <=> ADP + CTP (R00570, EC 2.7.4.6). Catalysed by nucleoside-diphosphate kinase: E4K62_09780.

Adenine ribonucleotide biosynthesis, IMP => ADP,ATP (module M00049, complete in this genome):
1) IMP => N6-(1,2-Dicarboxyethyl)-AMP. GTP + IMP + L-Aspartate <=> GDP + Orthophosphate + N6-(1,2-Dicarboxyethyl)-AMP (R01135, EC 6.3.4.4). Catalysed by adenylosuccinate synthase: E4K62_00310.
2) N6-(1,2-Dicarboxyethyl)-AMP => AMP. N6-(1,2-Dicarboxyethyl)-AMP <=> Fumarate + AMP (R01083, EC 4.3.2.2). Catalysed by adenylosuccinate lyase: purB (E4K62_18305).
3) AMP <=> ADP. ATP + AMP <=> 2 ADP (R00127, EC 2.7.4.3). Catalysed by adenylate kinase: E4K62_02785.
4) ADP <=> ATP. ATP + NDP <=> ADP + Nucleoside triphosphate (R00331, EC 2.7.4.6). Catalysed by nucleoside-diphosphate kinase: E4K62_09780.

Adenine ribonucleotide degradation, AMP => Urate (module M00958, partly present):
1) AMP => IMP. Reaction R00181. No gene is listed for this step.
2) IMP => Inosine. IMP + H2O <=> Inosine + Orthophosphate (R01126, EC 3.1.3.5). Catalysed by 5'-nucleotidase: E4K62_09610, E4K62_15695; 5'-nucleotidase: E4K62_17750; 5'/3'-nucleotidase: E4K62_13865.
3) From the substrate of step 1: AMP => Adenosine. AMP + H2O <=> Adenosine + Orthophosphate (R00183, EC 3.1.3.5). Catalysed by 5'-nucleotidase: E4K62_09610, E4K62_15695; 5'-nucleotidase: E4K62_17750; 5'/3'-nucleotidase: E4K62_13865.
4) Adenosine => Inosine. Adenosine + H2O <=> Inosine + Ammonia (R01560, EC 3.5.4.4). Catalysed by adenosine deaminase: add (E4K62_01565), E4K62_04670.
5) Inosine <=> Hypoxanthine. Inosine + Orthophosphate <=> Hypoxanthine + alpha-D-Ribose 1-phosphate (R01863, EC 2.4.2.1). Catalysed by purine-nucleoside phosphorylase: E4K62_04730; purine-nucleoside phosphorylase: deoD (E4K62_15660).
6) Hypoxanthine => Xanthine. Reaction R01768 or R01769. No gene is listed for this step.
7) Xanthine => Urate. Reaction R02103 or R02107. No gene is listed for this step.

Guanine ribonucleotide degradation, GMP => Urate (module M00959, partly present):
1) GMP => Guanosine. GMP + H2O <=> Guanosine + Orthophosphate (R01227, EC 3.1.3.5). Catalysed by 5'-nucleotidase: E4K62_09610, E4K62_15695; 5'-nucleotidase: E4K62_17750; 5'/3'-nucleotidase: E4K62_13865.
2) Guanosine <=> Guanine. Guanosine + Orthophosphate <=> Guanine + alpha-D-Ribose 1-phosphate (R02147, EC 2.4.2.1). Catalysed by purine-nucleoside phosphorylase: E4K62_04730; purine-nucleoside phosphorylase: deoD.
3) Guanine => Xanthine. Reaction R01676. No gene is listed for this step.
4) Xanthine => Urate. Reaction R02103 or R02107. No gene is listed for this step.

Further reactions:
- Adenine <=> AMP. AMP + Diphosphate <=> Adenine + 5-Phospho-alpha-D-ribose 1-diphosphate (R00190, EC 2.4.2.7). Catalysed by adenine phosphoribosyltransferase: E4K62_00460.
- Adenine => Hypoxanthine. Adenine + H2O <=> Hypoxanthine + Ammonia (R01244, EC 3.5.4.2). Catalysed by adenine deaminase: add (E4K62_00530).
- Hypoxanthine => IMP. IMP + Diphosphate <=> Hypoxanthine + 5-Phospho-alpha-D-ribose 1-diphosphate (R01132, EC 2.4.2.8). Catalysed by hypoxanthine phosphoribosyltransferase: hpt (E4K62_01150).
- GMP => IMP. IMP + Ammonia + NADP+ <=> GMP + NADPH + H+ (R01134, EC 1.7.1.7). Catalysed by GMP reductase: E4K62_05230.
- dGTP => Deoxyguanosine. dGTP + H2O <=> Deoxyguanosine + Triphosphate (R01856, EC 3.1.5.1). Catalysed by dGTPase: dgt (E4K62_09235), E4K62_09495.
- dGMP => Deoxyguanosine. dGMP + H2O <=> Deoxyguanosine + Orthophosphate (R01968, EC 3.1.3.5). Catalysed by 5'-nucleotidase: E4K62_09610, E4K62_15695; 5'-nucleotidase: E4K62_17750; 5'/3'-nucleotidase: E4K62_13865.
- Deoxyguanosine <=> Guanine. Deoxyguanosine + Orthophosphate <=> Guanine + 2-Deoxy-D-ribose 1-phosphate (R01969, EC 2.4.2.1). Catalysed by purine-nucleoside phosphorylase: E4K62_04730; purine-nucleoside phosphorylase: deoD.
- Guanine => GMP. GMP + Diphosphate <=> Guanine + 5-Phospho-alpha-D-ribose 1-diphosphate (R01229, EC 2.4.2.8). Catalysed by hypoxanthine phosphoribosyltransferase: hpt.
- dGMP <=> dGDP. ATP + dGMP <=> ADP + dGDP (R02090, EC 2.7.4.8). Catalysed by guanylate kinase: E4K62_08605.
- Cytosine => Uracil. Cytosine + H2O <=> Uracil + Ammonia (R00974, EC 3.5.4.1). Catalysed by cytosine/creatinine deaminase: E4K62_04275.
- Uracil => UMP. UMP + Diphosphate <=> Uracil + 5-Phospho-alpha-D-ribose 1-diphosphate (R00966, EC 2.4.2.9). Catalysed by uracil phosphoribosyltransferase: E4K62_14970; pyrimidine operon attenuation protein / uracil phosphoribosyltransferase: pyrR (E4K62_08640).
- UMP => Uridine. UMP + H2O <=> Uridine + Orthophosphate (R00963, EC 3.1.3.5). Catalysed by 5'-nucleotidase: E4K62_09610, E4K62_15695; 5'-nucleotidase: E4K62_17750; 5'/3'-nucleotidase: E4K62_13865.
- CMP => Cytidine. CMP + H2O <=> Cytidine + Orthophosphate (R00511, EC 3.1.3.5). Catalysed by 5'-nucleotidase: E4K62_09610, E4K62_15695; 5'-nucleotidase: E4K62_17750; 5'/3'-nucleotidase: E4K62_13865.
- CMP <=> CDP. ATP + CMP <=> ADP + CDP (R00512, EC 2.7.4.25). Catalysed by CMP/dCMP kinase: cmk (E4K62_06470).
- Cytidine => Uridine. Cytidine + H2O <=> Uridine + Ammonia (R01878, EC 3.5.4.5). Catalysed by cytidine deaminase: E4K62_04660.
- dUMP => dUDP. ATP + dUMP <=> ADP + dUDP (R02098, EC 2.7.4.9). Catalysed by dTMP kinase: E4K62_13435.
- dUMP => Deoxyuridine. dUMP + H2O <=> Deoxyuridine + Orthophosphate (R02102, EC 3.1.3.5). Catalysed by 5'-nucleotidase: E4K62_09610, E4K62_15695; 5'-nucleotidase: E4K62_17750; 5'/3'-nucleotidase: E4K62_13865.
- Deoxyuridine => dUMP. ATP + Deoxyuridine <=> ADP + dUMP (R02099, EC 2.7.1.21). Catalysed by thymidine kinase: E4K62_13530.
- dCMP => Deoxycytidine. dCMP + H2O <=> Deoxycytidine + Orthophosphate (R01664, EC 3.1.3.5). Catalysed by 5'-nucleotidase: E4K62_09610, E4K62_15695; 5'-nucleotidase: E4K62_17750; 5'/3'-nucleotidase: E4K62_13865.
- dCMP <=> dCDP. ATP + dCMP <=> ADP + dCDP (R01665, EC 2.7.4.25). Catalysed by CMP/dCMP kinase: cmk.
- Deoxycytidine => Deoxyuridine. Deoxycytidine + H2O <=> Deoxyuridine + Ammonia (R02485, EC 3.5.4.5). Catalysed by cytidine deaminase: E4K62_04660.
- dCTP => dUTP. dCTP + H2O <=> dUTP + Ammonia (R02325, EC 3.5.4.13). Catalysed by dCTP deaminase: E4K62_18000.
- dTMP => Thymidine. dTMP + H2O <=> Thymidine + Orthophosphate (R01569, EC 3.1.3.5). Catalysed by 5'-nucleotidase: E4K62_09610, E4K62_15695; 5'-nucleotidase: E4K62_17750; 5'/3'-nucleotidase: E4K62_13865.
- Thymidine => dTMP. ATP + Thymidine <=> ADP + dTMP (R01567, EC 2.7.1.21). Catalysed by thymidine kinase: E4K62_13530.
- Thymidine <=> Thymine. Thymidine + Orthophosphate <=> Thymine + 2-Deoxy-D-ribose 1-phosphate (R01570, EC 2.4.2.4). Catalysed by thymidine phosphorylase: E4K62_04665.
- dTTP => dTMP. dTTP + H2O <=> dTMP + Diphosphate (R11323, EC 3.6.1.-). Catalysed by nucleoside triphosphate pyrophosphatase: E4K62_04745.
- Adenosine <=> Adenine. Adenosine + Orthophosphate <=> Adenine + alpha-D-Ribose 1-phosphate (R01561, EC 2.4.2.1). Catalysed by purine-nucleoside phosphorylase: E4K62_04730; purine-nucleoside phosphorylase: deoD.
- Xanthine => Xanthosine 5'-phosphate. Xanthosine 5'-phosphate + Diphosphate <=> Xanthine + 5-Phospho-alpha-D-ribose 1-diphosphate (R02142, EC 2.4.2.8). Catalysed by hypoxanthine phosphoribosyltransferase: hpt.
- Xanthosine 5'-phosphate => Xanthosine. Xanthosine 5'-phosphate + H2O <=> Xanthosine + Orthophosphate (R02719, EC 3.1.3.5). Catalysed by 5'-nucleotidase: E4K62_09610, E4K62_15695; 5'-nucleotidase: E4K62_17750; 5'/3'-nucleotidase: E4K62_13865.
- Xanthosine <=> Xanthine. Xanthosine + Orthophosphate <=> Xanthine + alpha-D-Ribose 1-phosphate (R02297, EC 2.4.2.1). Catalysed by purine-nucleoside phosphorylase: E4K62_04730; purine-nucleoside phosphorylase: deoD.
- UTP => UMP. UTP + H2O <=> UMP + Diphosphate (R00662, EC 3.6.1.-). Catalysed by nucleoside triphosphate pyrophosphatase: E4K62_04745.
- CTP => CMP. CTP + H2O <=> CMP + Diphosphate (R00515, EC 3.6.1.-). Catalysed by nucleoside triphosphate pyrophosphatase: E4K62_04745.
- XTP => Xanthosine 5'-phosphate. XTP + H2O <=> Xanthosine 5'-phosphate + Diphosphate (R02720, EC 3.6.1.66). Catalysed by XTP/dITP diphosphohydrolase: rdgB (E4K62_11280).
- dIDP <=> dITP. ATP + dIDP <=> ADP + dITP (R03530, EC 2.7.4.6). Catalysed by nucleoside-diphosphate kinase: E4K62_09780.
- dITP => 2'-Deoxyinosine 5'-phosphate. dITP + H2O <=> 2'-Deoxyinosine 5'-phosphate + Diphosphate (R03531, EC 3.6.1.66). Catalysed by XTP/dITP diphosphohydrolase: rdgB.
- 2'-Deoxyinosine 5'-phosphate => Deoxyinosine. 2'-Deoxyinosine 5'-phosphate + H2O <=> Deoxyinosine + Orthophosphate (R12958, EC 3.1.3.5). Catalysed by 5'-nucleotidase: E4K62_09610, E4K62_15695; 5'-nucleotidase: E4K62_17750; 5'/3'-nucleotidase: E4K62_13865.
- Deoxyinosine <=> Hypoxanthine. Deoxyinosine + Orthophosphate <=> Hypoxanthine + 2-Deoxy-D-ribose 1-phosphate (R02748, EC 2.4.2.1). Catalysed by purine-nucleoside phosphorylase: E4K62_04730; purine-nucleoside phosphorylase: deoD.
- IDP <=> ITP. ATP + IDP <=> ADP + ITP (R00722, EC 2.7.4.6). Catalysed by nucleoside-diphosphate kinase: E4K62_09780.
- dAMP <=> dADP. ATP + dAMP <=> ADP + dADP (R01547, EC 2.7.4.3). Catalysed by adenylate kinase: E4K62_02785.
- dAMP => Deoxyadenosine. dAMP + H2O <=> Deoxyadenosine + Orthophosphate (R02088, EC 3.1.3.5). Catalysed by 5'-nucleotidase: E4K62_09610, E4K62_15695; 5'-nucleotidase: E4K62_17750; 5'/3'-nucleotidase: E4K62_13865.
- Deoxyadenosine => Deoxyinosine. Deoxyadenosine + H2O <=> Deoxyinosine + Ammonia (R02556, EC 3.5.4.4). Catalysed by adenosine deaminase: add, E4K62_04670.
- Deoxyadenosine <=> Adenine. Deoxyadenosine + Orthophosphate <=> Adenine + 2-Deoxy-D-ribose 1-phosphate (R02557, EC 2.4.2.1). Catalysed by purine-nucleoside phosphorylase: E4K62_04730; purine-nucleoside phosphorylase: deoD.

Modules complete in this genome:
- Adenine ribonucleotide biosynthesis, IMP => ADP,ATP (M00049)
- Guanine ribonucleotide biosynthesis, IMP => GDP,GTP (M00050)
- Pyrimidine ribonucleotide biosynthesis, UMP => UDP/UTP,CDP/CTP (M00052)
- Deoxyribonucleotide biosynthesis, ADP/GDP/CDP/UDP => dATP/dGTP/dCTP/dUTP (M00053)
- Pyrimidine deoxyribonucleotide biosynthesis, UDP => dTTP (M00938)
